Reactions with no subsystem in Thermus thermophilus (strain HB8 / ATCC 27634 / DSM 579) (part 1 of 5)
Subsystem of Path2Models BMID000000140498, a genome-scale metabolic model of Thermus thermophilus (strain HB8 / ATCC 27634 / DSM 579). It holds 668 reactions and 382 genes.

1. Cystathionine L-homocysteine-lyase (deaminating) (MNXR14767_i), EC 4.4.1.8
   H2O + cystathionine <-> homocysteine zwitterion + NH4(+) + pyruvate  (intracellular)
   Genes: TTH_RS08200 [TTHA1620]

2. MNXR20390_i, EC 2.1.2.10
   a [glycine-cleavage complex H protein] N6-aminomethyldihydrolipoyl-L-lysine + (6S)-5,6,7,8-tetrahydrofolate <-> a [glycine-cleavage complex H protein] N6-dihydrolipoyl-L-lysine + NH4(+) + (6R)-5,10-methylenetetrahydrofolate  (intracellular)
   Genes: MetaCyc_GH8R_548_MONOMER

3. MNXR23378_i, EC 1.8.1.4
   H(+) + NADH(2-) + a [glycine-cleavage complex H protein] N6-lipoyl-L-lysine <-> a [glycine-cleavage complex H protein] N6-dihydrolipoyl-L-lysine + NAD(+)  (intracellular)
   Genes: MetaCyc_GH8R_548_MONOMER

4. 2-Propyn-1-al:NAD+ oxidoreductase (MNXR15207_i), EC 1.2.1.3
   H2O + prop-2-ynal + NAD(+) <-> 2 H(+) + NADH(2-) + propynoate  (intracellular)
   Genes: TTH_RS04470 [TTHA0865]

5. pyruvate:NAD+ 2-oxidoreductase (CoA-acetylating) (MNXR4132_i), EC 1.2.1.-, 1.2.1.51, 1.2.4.1, 1.8.1.4, 2.3.1.12
   CoA + pyruvate + NAD(+) <-> NADH(2-) + CO(2) + acetyl-CoA(4-)  (intracellular)
   Genes: TTH_RS00965 [TTHA0184] or aceE [TTHA0185] or TTH_RS01210 [TTHA0232] or lpdA [TTHA0233] or lpdA [TTHA0287] or TTH_RS04775 [TTHA0938] or pdhA [TTHA0939] or MetaCyc_GH8R_194_MONOMER

6. Acetyl-CoA:carbon-dioxide ligase (ADP-forming) (MNXR48676_i), EC 6.4.1.2
   acetyl-CoA(4-) + Carboxybiotin-carboxyl-carrier protein <-> malonyl-CoA(5-) + Holo-[carboxylase]  (intracellular)
   Genes: accC [TTHA1123] or accB [TTHA1124] or TTH_RS08960 [TTHA1767] or accD [TTHA1768]

7. biotin-carboxyl-carrier-protein:carbon-dioxide ligase (ADP-forming) (MNXR48675_i), EC 6.3.4.14
   ATP + bicarbonate + Holo-[carboxylase] <-> Carboxybiotin-carboxyl-carrier protein + ADP + phosphate  (intracellular)
   Genes: accC [TTHA1123] or accB [TTHA1124] or TTH_RS08960 [TTHA1767] or accD [TTHA1768]

8. MNXR22325_i, EC 2.3.1.16
   CoA + 3,22-dioxochol-4-en-24-oyl-CoA <-> acetyl-CoA(4-) + 3-oxo-23,24-bisnorchol-4-en-22-oyl-CoA  (intracellular)
   Genes: MetaCyc_GH8R_1018_MONOMER

9. MNXR62627_i, EC 2.3.1.16
   CoA + 3-oxohexanoyl-CoA <-> acetyl-CoA(4-) + butanoyl-CoA  (intracellular)
   Genes: MetaCyc_GH8R_1018_MONOMER

10. MNXR21332_i, EC 2.3.1.16
   CoA + 4-hydroxybenzoyl-acetyl-CoA <-> acetyl-CoA(4-) + 4-hydroxybenzoyl-CoA(4-)  (intracellular)
   Genes: MetaCyc_GH8R_1018_MONOMER

11. MNXR63113_i, EC 2.3.1.16
   CoA + 3-oxodecanoyl-CoA <-> acetyl-CoA(4-) + octanoyl-CoA(4-)  (intracellular)
   Genes: MetaCyc_GH8R_1018_MONOMER

12. MNXR61995_i, EC 2.3.1.16
   CoA + 3-oxo-fatty acyl-CoA(4-) <-> acetyl-CoA(4-) + a 2,3,4-saturated fatty acyl CoA  (intracellular)
   Genes: MetaCyc_GH8R_1018_MONOMER

13. MNXR61857_i, EC 1.3.8.-
   an oxidized electron-transfer flavoprotein + a 2,3,4-saturated fatty acyl CoA <-> a reduced electron-transfer flavoprotein + a trans-2-enoyl-CoA  (intracellular)
   Genes: MetaCyc_GH8R_2038_MONOMER or MetaCyc_GH8R_2045_MONOMER or MetaCyc_GH8R_925_MONOMER or MetaCyc_GH8R_1962_MONOMER or MetaCyc_GH8R_1988_MONOMER

14. MNXR36760_i, EC 1.3.8.5
   an oxidized electron-transfer flavoprotein + 2-methylbutanoyl-CoA <-> a reduced electron-transfer flavoprotein + 2-methylbut-2-enoyl-CoA  (intracellular)

15. MNXR63112_i, EC 1.3.8.7
   an oxidized electron-transfer flavoprotein + decanoyl-CoA <-> a reduced electron-transfer flavoprotein + trans-dec-2-enoyl-CoA  (intracellular)
   Genes: MetaCyc_GH8R_2038_MONOMER or MetaCyc_GH8R_2045_MONOMER or MetaCyc_GH8R_925_MONOMER or MetaCyc_GH8R_1962_MONOMER or MetaCyc_GH8R_1988_MONOMER

16. MNXR62459_i, EC 1.3.8.7
   an oxidized electron-transfer flavoprotein + a medium-chain 2,3,4-saturated fatty acyl CoA <-> a reduced electron-transfer flavoprotein + a medium-chain trans-2,3-dehydroacyl-CoA  (intracellular)
   Genes: MetaCyc_GH8R_2038_MONOMER or MetaCyc_GH8R_2045_MONOMER or MetaCyc_GH8R_925_MONOMER or MetaCyc_GH8R_1962_MONOMER or MetaCyc_GH8R_1988_MONOMER

17. MNXR20180_i, EC 1.3.8.1
   crotonoyl-CoA(4-) + a reduced electron-transfer flavoprotein <-> an oxidized electron-transfer flavoprotein + butanoyl-CoA  (intracellular)
   Genes: MetaCyc_GH8R_2139_MONOMER

18. MNXR20413_i, EC 1.3.8.-
   an oxidized electron-transfer flavoprotein + glutaryl-CoA(5-) <-> a reduced electron-transfer flavoprotein + trans-glutaconyl-CoA  (intracellular)
   Genes: MetaCyc_GH8R_820_MONOMER

19. MNXR20414_i, EC 1.3.8.6
   CO(2) + crotonoyl-CoA(4-) + a reduced electron-transfer flavoprotein <-> an oxidized electron-transfer flavoprotein + glutaryl-CoA(5-)  (intracellular)
   Genes: MetaCyc_GH8R_820_MONOMER

20. MNXR61623_i, EC 2.8.3.9
   acetoacetate + butanoyl-CoA <-> butyrate + acetoacetyl-CoA  (intracellular)

21. MNXR64155_i, EC 2.8.3.5
   acetoacetate + succinyl-CoA <-> succinate(2-) + acetoacetyl-CoA  (intracellular)

22. MNXR61851_i, EC 2.3.1.9
   CoA + acetoacetyl-CoA <-> 2 acetyl-CoA(4-)  (intracellular)
   Genes: MetaCyc_GH8R_720_MONOMER or MetaCyc_GH8R_924_MONOMER

23. MNXR63213_i, EC 2.3.1.174
   CoA + 3-oxoadipyl-CoA(5-) <-> acetyl-CoA(4-) + succinyl-CoA  (intracellular)
   Genes: MetaCyc_GH8R_1018_MONOMER

24. MNXR63636_i, EC 1.2.1.76
   H(+) + NADPH + succinyl-CoA <-> CoA + 4-oxobutanoate + NADP(+)  (intracellular)
   Genes: MetaCyc_GH8R_1027_MONOMER

25. MNXR62516_i, EC 1.2.1.-
   H(+) + H(+) + apo-4'-lycopenoate + NADPH <-> apo-4'-lycopenal + H2O + NADP(+)  (intracellular)
   Genes: MetaCyc_GH8R_999_MONOMER

26. aldehyde:NADP+ oxidoreductase (MNXR7114_i), EC 1.2.1.4, 1.2.1.5
   H2O + aldehyde + NADP(+) <-> 2 H(+) + NADPH + fatty acid anion  (intracellular)
   Genes: MetaCyc_GH8R_999_MONOMER

27. aldehyde:ferredoxin oxidoreductase (MNXR57133_i), EC 1.2.7.5
   3 H(+) + 2 reduced ferredoxin + fatty acid anion <-> 2 oxidized ferredoxin + H2O + aldehyde  (intracellular)
   Genes: MetaCyc_GH8R_401_MONOMER

28. alcohol:azurin oxidoreductase (MNXR37389_i), EC 1.1.9.1
   a primary alcohol + an oxidized azurin <-> aldehyde + a reduced azurin  (intracellular)
   Genes: MetaCyc_GH8R_488_MONOMER

29. MNXR37386_i, EC 1.1.2.7
   2 an oxidized cytochrome cL + a primary alcohol <-> 2 a reduced cytochrome cL + aldehyde  (intracellular)
   Genes: MetaCyc_GH8R_488_MONOMER

30. MNXR37387_i, EC 1.1.2.8
   a primary alcohol + 2 an oxidized cytochrome c550 <-> aldehyde + 2 a reduced cytochrome c550  (intracellular)
   Genes: MetaCyc_GH8R_488_MONOMER

31. primary_alcohol:NADP+ oxidoreductase (MNXR14636_i), EC 1.1.1.2, 1.1.1.71
   H(+) + aldehyde + NADPH <-> NADP(+) + a primary alcohol  (intracellular)
   Genes: MetaCyc_GH8R_488_MONOMER

32. phosphate-monoester phosphohydrolase (MNXR56440_i), EC 3.1.3.1, 3.1.3.2
   a primary alcohol + phosphate <-> phosphate monoester (0) + H2O  (intracellular)
   Genes: MetaCyc_GH8R_1655_MONOMER or MetaCyc_GH8R_2090_MONOMER

33. Glycerophosphodiester glycerophosphohydrolase (MNXR59196_i), EC 3.1.4.46
   H2O + glycerol 1-phosphodiester <-> H(+) + sn-glycerol 3-phosphate(2-) + a primary alcohol  (intracellular)
   Genes: MetaCyc_GH8R_2164_MONOMER

34. alkane,reduced-flavoprotein:oxygen oxidoreductase (RH-hydroxylating) (MNXR59606_i), EC 1.14.14.1
   H2O + an oxidized flavoprotein + a primary alcohol <-> a reduced flavoprotein + A + dioxygen  (intracellular)
   Genes: MetaCyc_GH8R_2126_MONOMER

35. MNXR62547_i, EC 3.2.1.22
   A + alpha-D-galactose <-> H2O + alpha-D-galactoside  (intracellular)
   Genes: MetaCyc_GH8R_2138_MONOMER

36. MNXR61703_i, EC 3.2.1.25
   H2O + beta-D-mannoside <-> beta-D-mannose + A  (intracellular)
   Genes: MetaCyc_GH8R_2057_MONOMER

37. MNXR63548_i, EC 1.14.14.9
   H(+) + H2O + (3,4-dihydroxyphenyl)acetate + FAD <-> H(+) + FADH2 + dioxygen + 4-hydroxyphenylacetate  (intracellular)
   Genes: MetaCyc_GH8R_991_MONOMER

38. MNXR21314_i, EC 1.13.11.2
   H(+) + 2-hydroxy-6-oxohepta-2,4-dienoate <-> 3-methylcatechol + dioxygen  (intracellular)
   Genes: MetaCyc_GH8R_2273_MONOMER

39. MNXR62818_i, EC 1.13.11.-
   H(+) + 2-hydroxy-6-oxo-nona-2,4-dienoate <-> 3-propylcatechol + dioxygen  (intracellular)
   Genes: MetaCyc_GH8R_2273_MONOMER

40. MNXR62816_i, EC 1.14.13.-
   H2O + 3-propylcatechol + NAD(+) <-> H(+) + NADH(2-) + dioxygen + 2-propylphenol  (intracellular)

41. 2-Oxoglutarate dehydrogenase complex (MNXR595_i), EC 1.2.1.52, 1.2.4.2, 1.8.1.4, 2.3.1.61
   CoA + 2-oxoglutarate + NAD(+) <-> NADH(2-) + CO(2) + succinyl-CoA(5-)  (intracellular)
   Genes: lpdA [TTHA0233] or lpdA [TTHA0287] or odhB [TTHA0288] or TTH_RS01525 [TTHA0289] or TTH_RS09930 [TTHA1955] or TTH_RS09935 [TTHA1956]

42. 3-methyl-2-oxobutanoate:[dihydrolipoyllysine-residue (2-methylpropanoyl)transferase] lipoyllysine 2-oxidoreductase (decarboxylating, acceptor-2-methylpropanoylating) (MNXR48459_i), EC 1.2.4.4
   H(+) + 3-methyl-2-oxobutanoate + Enzyme N6-(lipoyl)lysine <-> CO(2) + [Dihydrolipoyllysine-residue (2-methylpropanoyl)transferase] S-(2-methylpropanoyl)dihydrolipoyllysine  (intracellular)
   Genes: TTH_RS01190 [TTHA0229] or TTH_RS01195 [TTHA0230]

43. (S)-3-Methyl-2-oxopentanoate:[dihydrolipoyllysine-residue (2-methylpropanoyl)transferase] lipoyllysine 2-oxidoreductase (decarboxylating, acceptor-2-methylpropanoylating) (MNXR48658_i), EC 1.2.4.4
   H(+) + (S)-3-methyl-2-oxovalerate + Enzyme N6-(lipoyl)lysine <-> CO(2) + [Dihydrolipoyllysine-residue (2-methylpropanoyl)transferase] S-(2-methylbutanoyl)dihydrolipoyllysine  (intracellular)
   Genes: TTH_RS01190 [TTHA0229] or TTH_RS01195 [TTHA0230]

44. 4-methyl-2-oxopentanoate:[dihydrolipoyllysine-residue (2-methylpropanoyl)transferase] lipoyllysine 2-oxidoreductase (decarboxylating, acceptor-2-methylpropanoylating) (MNXR48460_i), EC 1.2.4.4
   H(+) + 4-methyl-2-oxopentanoate + Enzyme N6-(lipoyl)lysine <-> CO(2) + [Dihydrolipoyllysine-residue (2-methylpropanoyl)transferase] S-(3-methylbutanoyl)dihydrolipoyllysine  (intracellular)
   Genes: TTH_RS01190 [TTHA0229] or TTH_RS01195 [TTHA0230]

45. 2-oxoglutarate:[dihydrolipoyllysine-residue succinyltransferase]-lipoyllysine 2-oxidoreductase (decarboxylating, acceptor-succinylating) (MNXR48458_i), EC 1.2.4.2
   2 H(+) + 2-oxoglutarate + Enzyme N6-(lipoyl)lysine <-> CO(2) + [Dihydrolipoyllysine-residue succinyltransferase] S-succinyldihydrolipoyllysine  (intracellular)
   Genes: lpdA [TTHA0233] or lpdA [TTHA0287] or odhB [TTHA0288] or TTH_RS01525 [TTHA0289] or TTH_RS09930 [TTHA1955] or TTH_RS09935 [TTHA1956]

46. (1R,2S)-1-hydroxybutane-1,2,4-tricarboxylate:NAD+ oxidoreductase (decarboxylating) (MNXR55811_i), EC 1.1.1.87
   H(+) + oxalo-glutarate <-> CO(2) + 2-oxoadipate(2-)  (intracellular)
   Genes: TTH_RS06980 [TTHA1378]

47. RXN-13158.c (MNXR5662_i), EC 1.1.1.85
   NAD(+) + (2R,3S)-3-isopropylmalate(2-) <-> NADH(2-) + CO(2) + 4-methyl-2-oxopentanoate  (intracellular)
   Genes: leuB [TTHA1230] or MetaCyc_GH8R_1264_MONOMER

48. (S)-3-methyl-2-oxopentanoate:NAD+ 2-oxidoreductase (CoA-methylbutanoylating) (MNXR32040_i), EC 1.2.1.-, 1.2.1.25
   CoA + (S)-3-methyl-2-oxovalerate + NAD(+) <-> NADH(2-) + CO(2) + 2-methylbutanoyl-CoA  (intracellular)
   Genes: MetaCyc_GH8R_239_MONOMER

49. MNXR37192_i, EC 2.3.1.168
   2-methylbutanoyl-CoA + an [apo BCAA dehydrogenase E2 protein] N6-dihydrolipoyl-L-lysine <-> [lipoamide acyltransferase] N6-S-[2-methylbutanoyl]dihydrolipoyl-L-lysine + CoA  (intracellular)

50. MNXR20554_i, EC 1.2.4.4
   (S)-3-methyl-2-oxovalerate + an [apo BCAA dehydrogenase E2 protein] N6-lipoyl-L-lysine <-> [lipoamide acyltransferase] N6-S-[2-methylbutanoyl]dihydrolipoyl-L-lysine + CO(2)  (intracellular)
   Genes: MetaCyc_GH8R_193_MONOMER or MetaCyc_GH8R_241_MONOMER

51. MNXR20389_i, EC 1.4.4.2
   glycine + a [glycine-cleavage complex H protein] N6-lipoyl-L-lysine <-> a [glycine-cleavage complex H protein] N6-aminomethyldihydrolipoyl-L-lysine + CO(2)  (intracellular)
   Genes: MetaCyc_GH8R_548_MONOMER or MetaCyc_GH8R_550_MONOMER or MetaCyc_GH8R_551_MONOMER

52. MNXR63862_i, EC 4.1.1.41
   H(+) + (R)-methylmalonyl-CoA <-> CO(2) + propanoyl-CoA  (intracellular)
   Genes: MetaCyc_GH8R_1180_MONOMER or MetaCyc_GH8R_1596_MONOMER

53. MNXR62077_i, EC 6.2.1.17
   diphosphate(3-) + AMP + propanoyl-CoA <-> CoA + ATP + propionate  (intracellular)
   Genes: MetaCyc_GH8R_1282_MONOMER

54. MNXR62675_i, EC 1.2.1.-
   H(+) + NADH(2-) + propanoyl-CoA <-> CoA + NAD(+) + propanal  (intracellular)
   Genes: MetaCyc_GH8R_2270_MONOMER

55. (1R,2S)-1-hydroxybutane-1,2,4-tricarboxylate:NAD+ oxidoreductase (decarboxylating) (MNXR55626_i), EC 1.1.1.155, 1.1.1.87
   H(+) + NADH(2-) + oxalo-glutarate <-> NAD(+) + (1R,2S)-homoisocitrate  (intracellular)
   Genes: TTH_RS06980 [TTHA1378]

56. (R)-2-hydroxybutane-1,2,4-tricarboxylate hydro-lyase [(1R,2S)-1-hydroxybutane-1,2,4-tricarboxylate-forming] (MNXR8932_i), EC 4.2.1.114
   (1R,2S)-homoisocitrate <-> (2R)-homocitrate  (intracellular)
   Genes: TTH_RS09685 [TTHA1910] or TTH_RS09690 [TTHA1911]

57. L-Histidinol:NAD+ oxidoreductase (MNXR2968_i), EC 1.1.1.23
   3 H(+) + 2 NADH(2-) + L-histidine zwitterion <-> L-histidinol(1+) + H2O + 2 NAD(+)  (intracellular)
   Genes: hisD [TTHA0722] or MetaCyc_GH8R_752_MONOMER

58. NADH:acceptor oxidoreductase (MNXR56309_i), EC 1.6.99.3, 1.6.99.5
   H(+) + NADH(2-) + an oxidized electron acceptor <-> AH2 + NAD(+)  (intracellular)
   Genes: MetaCyc_GH8R_90_MONOMER or MetaCyc_GH8R_91_MONOMER or MetaCyc_GH8R_92_MONOMER or MetaCyc_GH8R_93_MONOMER or MetaCyc_GH8R_94_MONOMER or MetaCyc_GH8R_98_MONOMER or MetaCyc_GH8R_99_MONOMER or MetaCyc_GH8R_100_MONOMER or MetaCyc_GH8R_101_MONOMER or MetaCyc_GH8R_89_MONOMER

59. succinate:acceptor oxidoreductase (MNXR56677_i), EC 1.3.99.1
   AH2 + fumarate(2-) <-> succinate(2-) + an oxidized electron acceptor  (intracellular)
   Genes: TTH_RS07355 [TTHA1453] or sdhA [TTHA1454] or TTH_RS07365 [TTHA1455] or sdhC [TTHA1456] or MetaCyc_GH8R_1491_MONOMER or MetaCyc_GH8R_1492_MONOMER or MetaCyc_GH8R_1489_MONOMER

60. AMP,sulfite:acceptor oxidoreductase (adenosine-5'-phosphosulfate-forming) (MNXR56711_i), EC 1.8.99.2
   2 H(+) + AMP + HSO(3)(-) + an oxidized electron acceptor <-> AH2 + adenosine 5'-phosphosulfate  (intracellular)
   Genes: MetaCyc_GH8R_699_MONOMER

61. MNXR58323_i, EC 1.14.19.-, 1.14.19.6
   2 H2O + linoleate + an oxidized electron acceptor <-> AH2 + oleate + dioxygen  (intracellular)
   Genes: MetaCyc_GH8R_979_MONOMER

62. formate:acceptor oxidoreductase (MNXR57340_i), EC 1.1.99.33
   H(+) + formate + an oxidized electron acceptor <-> CO(2) + AH2  (intracellular)
   Genes: MetaCyc_GH8R_2220_MONOMER

63. MNXR57062_i, EC 1.20.99.1
   H2O + arsenite(1-) + an oxidized electron acceptor <-> H(+) + AH2 + arsenate(2-)  (intracellular)
   Genes: MetaCyc_GH8R_2150_MONOMER or MetaCyc_GH8R_2151_MONOMER

64. MNXR57578_i, EC 4.1.99.19
   2 H(+) + 2-iminoacetate + 5'-deoxyadenosine + L-methionine zwitterion + 4-methylphenol + an oxidized electron acceptor <-> S-adenosyl-L-methionine + AH2 + L-tyrosine zwitterion  (intracellular)

65. MNXR63676_i
   AH2 + benzoylsuccinyl-CoA <-> 2-carboxymethyl-3-hydroxyphenylpropionyl-CoA + an oxidized electron acceptor  (intracellular)
   Genes: MetaCyc_GH8R_923_MONOMER

66. MNXR62680_i, EC 1.3.99.-
   AH2 + (2E)-3-[(3aS,4S,5R,7aS)-5-hydroxy-7a-methyl-1-oxo-octahydro-1H-inden-4-yl]prop-2-enoyl-CoA <-> 5-hydroxy-3-[(3aS,4S,5R,7aS)-7a-methyl-1,5-dioxo-octahydro-1H-inden-4-yl]propanoyl-CoA + an oxidized electron acceptor  (intracellular)

67. MNXR22342_i, EC 1.1.1.145
   H(+) + NADPH + 3-[(3aS,4S,7aS)-7a-methyl-1,5-dioxo-octahydro-1H-inden-4-yl]propanoyl-CoA <-> 5-hydroxy-3-[(3aS,4S,5R,7aS)-7a-methyl-1,5-dioxo-octahydro-1H-inden-4-yl]propanoyl-CoA + NADP(+)  (intracellular)

68. MNXR62581_i, EC 1.6.5.2
   H(+) + plastoquinone-9 + NADPH <-> plastoquinol-9 + NADP(+)  (intracellular)
   Genes: MetaCyc_GH8R_694_MONOMER or MetaCyc_GH8R_1985_MONOMER

69. MNXR22015_i, EC 1.3.5.5
   plastoquinol-9 + 9,9',15-tri-cis-zeta-carotene <-> plastoquinone-9 + 15,9'-di-cis-phytofluene  (intracellular)
   Genes: MetaCyc_GH8R_2115_MONOMER or MetaCyc_GH8R_2132_MONOMER

70. MNXR22014_i, EC 1.3.5.5
   plastoquinol-9 + 15,9'-di-cis-phytofluene <-> plastoquinone-9 + 15-cis-phytoene  (intracellular)
   Genes: MetaCyc_GH8R_2115_MONOMER or MetaCyc_GH8R_2132_MONOMER

71. MNXR21412_i, EC 1.3.5.5
   2 plastoquinol-9 + 9,9',15-tri-cis-zeta-carotene <-> 2 plastoquinone-9 + 15-cis-phytoene  (intracellular)
   Genes: MetaCyc_GH8R_2115_MONOMER or MetaCyc_GH8R_2132_MONOMER

72. MNXR62927_i, EC 2.5.1.32
   2 trans,trans,cis-Geranylgeranyl diphosphate <-> 2 diphosphate(3-) + 15-cis-phytoene  (intracellular)
   Genes: MetaCyc_GH8R_2124_MONOMER or MetaCyc_GH8R_2127_MONOMER

73. MNXR14612_i, EC 2.7.7.48, 2.7.7.6
   diphosphate(3-) + RNA <-> RNA + ribonucleoside triphosphate  (intracellular)
   Genes: MetaCyc_GH8R_1857_MONOMER or MetaCyc_GH8R_1703_MONOMER or MetaCyc_GH8R_1858_MONOMER

74. MNXR61660_i, EC 3.1.27.1, 3.1.27.5
   RNA + H2O <-> a 3' phosphooligonucleotide + nucleoside 3'-phosphate  (intracellular)
   Genes: MetaCyc_GH8R_1571_MONOMER

75. MNXR17217_i, EC 2.7.7.56, 2.7.7.8
   RNA + ribonucleoside diphosphate <-> RNA + phosphate  (intracellular)
   Genes: MetaCyc_GH8R_1171_MONOMER

76. ATP:nucleoside-diphosphate phosphotransferase (MNXR8314_i), EC 2.7.4.6
   H(+) + ATP + ribonucleoside diphosphate <-> ribonucleoside triphosphate + ADP  (intracellular)
   Genes: MetaCyc_GH8R_181_MONOMER or MetaCyc_GH8R_197_MONOMER

77. MNXR36946_i, EC 3.6.1.19
   H2O + ribonucleoside triphosphate <-> H(+) + diphosphate(3-) + a nucleoside monophosphate  (intracellular)
   Genes: MetaCyc_GH8R_1996_MONOMER

78. MNXR61655_i, EC 3.1.26.4
   H2O + a RNA-DNA hybrid <-> DNA + a nucleoside monophosphate  (intracellular)
   Genes: MetaCyc_GH8R_207_MONOMER or MetaCyc_GH8R_1595_MONOMER

79. MNXR37944_i, EC 3.1.13.1
   a tRNA precursor with a 5' extension and a long 3' trailer <-> a tRNA precursor with a 5' extension + a nucleoside monophosphate  (intracellular)
   Genes: MetaCyc_GH8R_1571_MONOMER

80. MNXR37999_i, EC 2.7.7.56
   ribonucleoside diphosphate + a tRNA precursor with a 5' extension <-> a tRNA precursor with a 5' extension and a short 3' extension + phosphate  (intracellular)

81. MNXR37998_i, EC 3.1.13.1
   a tRNA precursor with a 5' extension and a long 3' trailer <-> a tRNA precursor with a 5' extension and a short 3' extension + a nucleoside monophosphate  (intracellular)
   Genes: MetaCyc_GH8R_1571_MONOMER

82. MNXR19665_i, EC 3.1.26.5
   a tRNA precursor with a 5' extension and a short 3' extension <-> a single-stranded RNA + a tRNA precursor with a short 3' extension  (intracellular)
   Genes: MetaCyc_GH8R_466_MONOMER

83. MNXR24308_i, EC 3.1.26.5
   a tRNA precursor with a 5' extension <-> a single-stranded RNA + an uncharged tRNA  (intracellular)

84. MNXR38002_i, EC 3.1.13.5
   a tRNA precursor with a short 3' extension <-> an uncharged tRNA + a nucleoside monophosphate  (intracellular)

85. MNXR38000_i, EC 2.7.7.56
   ribonucleoside diphosphate + an uncharged tRNA <-> a tRNA precursor with a short 3' extension + phosphate  (intracellular)

86. MNXR38004_i, EC 3.1.13.1
   a nucleoside monophosphate <-> mutated tRNA  (intracellular)
   Genes: MetaCyc_GH8R_1571_MONOMER

87. MNXR36848_i, EC 3.1.13.1
   a nucleoside monophosphate <-> RNase II degradation substrate mRNA  (intracellular)
   Genes: MetaCyc_GH8R_1571_MONOMER

88. 5'-ribonucleotide phosphohydrolase (MNXR36394_i), EC 3.1.3.31, 3.1.3.5
   H2O + a nucleoside monophosphate <-> ribonucleoside + phosphate  (intracellular)
   Genes: MetaCyc_GH8R_1362_MONOMER

89. MNXR38001_i, EC 3.1.13.5
   a tRNA precursor with a 5' extension and a short 3' extension <-> a tRNA precursor with a 5' extension + a nucleoside monophosphate  (intracellular)

90. MNXR24313_i, EC 3.1.26.12
   a polycistronic tRNA precursor <-> a tRNA precursor with a 5' extension and a short 3' extension + a polycistronic tRNA precursor  (intracellular)

91. MNXR24306_i, EC 3.1.26.12
   a polycistronic tRNA precursor <-> a polycistronic tRNA precursor + a tRNA precursor with a 5' extension and a long 3' trailer  (intracellular)

92. Deoxynucleoside triphosphate:DNA deoxynucleotidyltransferase (MNXR59141_i), EC 2.7.7.31, 2.7.7.49, 2.7.7.7
   2'-deoxyribonucleoside triphosphate + DNA <-> diphosphate(3-) + DNA  (intracellular)
   Genes: MetaCyc_GH8R_1_MONOMER or MetaCyc_GH8R_189_MONOMER or MetaCyc_GH8R_599_MONOMER or MetaCyc_GH8R_819_MONOMER or MetaCyc_GH8R_844_MONOMER or MetaCyc_GH8R_1086_MONOMER or MetaCyc_GH8R_1182_MONOMER or MetaCyc_GH8R_1905_MONOMER

93. MNXR36914_i, EC 3.2.2.23
   DNA + 2,6-diamino-5-formamido-4-hydroxypyrimidine <-> a DNA containing ring-opened 7-methylguanine + H2O  (intracellular)
   Genes: MetaCyc_GH8R_1851_MONOMER

94. MNXR61938_i, EC 6.5.1.2
   DNA + NAD(+) + (deoxynucleotides)(m) <-> AMP + beta-nicotinamide D-ribonucleotide + (deoxynucleotides)(m)  (intracellular)
   Genes: MetaCyc_GH8R_1129_MONOMER

95. MNXR55148_i
   H(+) + ATP + coenzyme gamma-F420-2(4-) <-> H(+) + diphosphate(3-) + coenzyme F390 (adenosine)  (intracellular)
   Genes: MetaCyc_GH8R_536_MONOMER

96. diphosphate phosphohydrolase (MNXR4373_i), EC 3.6.1.1
   H(+) + 2 phosphate <-> diphosphate(3-) + H2O  (intracellular)
   Genes: MetaCyc_GH8R_2015_MONOMER

97. MNXR63877_i
   ATP + octanoate + lipoylprotein <-> diphosphate(3-) + AMP + a [lipoyl-carrier protein] N6-octanoyl-L-lysine  (intracellular)

98. MNXR63989_i, EC 2.3.1.181
   an octanoyl-[acp] + lipoylprotein <-> a [lipoyl-carrier protein] N6-octanoyl-L-lysine + holo-[acyl-carrier protein]  (intracellular)
   Genes: MetaCyc_GH8R_249_MONOMER

99. MNXR63990_i, EC 2.8.1.8
   2 5'-deoxyadenosine + 2 L-methionine zwitterion + a [lipoyl-carrier protein] N6-lipoyl-L-lysine <-> 2 S-adenosyl-L-methionine + a [lipoyl-carrier protein] N6-octanoyl-L-lysine + 2 hydrogen sulfide  (intracellular)
   Genes: MetaCyc_GH8R_248_MONOMER

100. MNXR61481_i, EC 2.1.1.113
   H(+) + S-adenosyl-L-homocysteine + a DNA-N4-methylcytosine <-> DNA-Cytosines + S-adenosyl-L-methionine  (intracellular)
   Genes: MetaCyc_GH8R_430_MONOMER

101. MNXR57577_i, EC 4.1.99.17
   3 H(+) + 5'-deoxyadenosine + formate + L-methionine zwitterion + 4-amino-2-methyl-5-phosphonatomethylpyrimidine(2-) + carbon monoxide <-> S-adenosyl-L-methionine + 5-amino-1-(5-phosphonato-D-ribosyl)imidazol-3-ium  (intracellular)
   Genes: MetaCyc_GH8R_708_MONOMER

102. MNXR710_i, EC 2.1.1.163
   H(+) + S-adenosyl-L-homocysteine + menaquinol-8 <-> S-adenosyl-L-methionine + 2-demethylmenaquinol-8  (intracellular)
   Genes: MetaCyc_GH8R_1899_MONOMER

103. MNXR37817_i, EC 2.1.1.133
   S-adenosyl-L-homocysteine + cobalt-precorrin-5A <-> S-adenosyl-L-methionine + cobalt-precorrin-4  (intracellular)
   Genes: MetaCyc_GH8R_2078_MONOMER

104. MNXR37816_i, EC 2.1.1.131
   H(+) + S-adenosyl-L-methionine + cobalt-precorrin-3 <-> S-adenosyl-L-homocysteine + cobalt-precorrin-4  (intracellular)
   Genes: MetaCyc_GH8R_2079_MONOMER

105. RXN-13824
   precorrin-6B + S-adenosyl-L-methionine <-> precorrin-7: C44H52N4O14 + S-adenosyl-L-homocysteine + CO(2) + 3 H(+)  (intracellular)
   Genes: MetaCyc_GH8R_2076_MONOMER

106. RXN-13826
   precorrin-7: C44H52N4O14 + S-adenosyl-L-methionine <-> precorrin-8X(7-) + S-adenosyl-L-homocysteine + 2 H(+)  (intracellular)

107. MNXR9218_i, EC 2.1.1.195
   2 H(+) + S-adenosyl-L-homocysteine + cobalt-precorrin-6A <-> S-adenosyl-L-methionine + cobalt-precorrin-5B  (intracellular)
   Genes: MetaCyc_GH8R_2074_MONOMER

108. MNXR9226_i, EC 3.7.1.12
   H2O + cobalt-precorrin-5A <-> H(+) + cobalt-precorrin-5B + acetaldehyde  (intracellular)
   Genes: MetaCyc_GH8R_2080_MONOMER

109. MNXR63891_i, EC 4.1.2.5
   2-amino-3-hydroxybutanoic acid <-> glycine + acetaldehyde  (intracellular)
   Genes: MetaCyc_GH8R_1561_MONOMER

110. acetyl-CoA:acetoin O-acetyltransferase (MNXR9077_i), EC 2.3.1.190
   H(+) + NADH(2-) + acetyl-CoA(4-) + acetaldehyde <-> CoA + acetoin + NAD(+)  (intracellular)
   Genes: MetaCyc_GH8R_496_MONOMER or MetaCyc_GH8R_860_MONOMER

111. MNXR61443_i, EC 1.1.1.178
   H(+) + NADH(2-) + 2-methylacetoacetyl-CoA(4-) <-> 2-methyl-3-hydroxybutyryl-CoA + NAD(+)  (intracellular)
   Genes: MetaCyc_GH8R_721_MONOMER

112. MNXR64201_i, EC 4.2.1.17
   H2O + 2-methylbut-2-enoyl-CoA <-> 2-methyl-3-hydroxybutyryl-CoA  (intracellular)
   Genes: MetaCyc_GH8R_304_MONOMER or MetaCyc_GH8R_575_MONOMER or MetaCyc_GH8R_999_MONOMER or MetaCyc_GH8R_227_MONOMER

113. MNXR63912_i, EC 1.6.5.3, 1.6.5.9
   H(+) + NADH(2-) + L-glutamine residue <-> an ubiquinol + NAD(+)  (intracellular)
   Genes: MetaCyc_GH8R_89_MONOMER

114. MNXR62045_i, EC 1.6.5.3
   5 H(+) + NADH(2-) + L-glutamine residue <-> 4 H(+) + an ubiquinol + NAD(+)  (intracellular)
   Genes: MetaCyc_GH8R_89_MONOMER

115. MNXR63984_i
   H(+) + an ubiquinol + (S)-1-pyrroline-5-carboxylate <-> L-proline + L-glutamine residue  (intracellular)
   Genes: MetaCyc_GH8R_1618_MONOMER

116. MNXR64189_i, EC 1.3.5.1
   succinate(2-) + L-glutamine residue <-> an ubiquinol + fumarate(2-)  (intracellular)
   Genes: MetaCyc_GH8R_1491_MONOMER or MetaCyc_GH8R_1492_MONOMER or MetaCyc_GH8R_1490_MONOMER

117. MNXR63948_i, EC 1.3.5.2, 1.3.99.11
   (S)-dihydroorotate + L-glutamine residue <-> an ubiquinol + orotate  (intracellular)
   Genes: MetaCyc_GH8R_810_MONOMER

118. MNXR61961_i, EC 1.1.5.2
   beta-D-glucose + L-glutamine residue <-> an ubiquinol + D-glucono-1,5-lactone  (intracellular)

119. MNXR63900_i, EC 1.1.5.3
   L-glutamine residue + sn-glycerol 3-phosphate(2-) <-> an ubiquinol + glycerone phosphate  (intracellular)
   Genes: MetaCyc_GH8R_2166_MONOMER

120. MNXR62271_i, EC 1.1.5.5
   ethanol + L-glutamine residue <-> an ubiquinol + acetaldehyde  (intracellular)
   Genes: MetaCyc_GH8R_488_MONOMER

121. MNXR62394_i, EC 1.2.5.1
   H2O + pyruvate + L-glutamine residue <-> CO(2) + an ubiquinol + acetate  (intracellular)
   Genes: MetaCyc_GH8R_194_MONOMER